One subsystem of AGORA2 Coprococcus sp HPP0048, a genome-scale metabolic model of Coprococcus sp HPP0048, version 2.01: 24 reactions and 24 genes.

reaction | equation | compartment | EC | gene rule | PMID
alcohol dehydrogenase (ethanol) | Ethanol + Nicotinamide adenine dinucleotide <=> Acetaldehyde + proton + Nicotinamide adenine dinucleotide - reduced | cytosol | 1.1.1.1, 1.1.1.71 | HMPREF1216_RS13110 | -
Aldehyde Dehydrogenase (Acetaldehyde, NAD) | Acetaldehyde + Water + Nicotinamide adenine dinucleotide => Acetate + 2 proton + Nicotinamide adenine dinucleotide - reduced | cytosol | 1.2.1.3, 1.2.1.5 | HMPREF1216_RS06860 | -
Enolase | D-Glycerate 2-phosphate <=> Water + Phosphoenolpyruvate | cytosol | 4.2.1.11 | HMPREF1216_RS12535 | -
Pyruvate Kinase | ADP + proton + Phosphoenolpyruvate => ATP + Pyruvate | cytosol | 2.7.1.40 | HMPREF1216_RS04745 | -
L-Lactate Dehydrogenase | L-lactate + Nicotinamide adenine dinucleotide <=> proton + Nicotinamide adenine dinucleotide - reduced + Pyruvate | cytosol | 1.1.1.27 | HMPREF1216_RS12915 | -
Pyruvate,phosphate dikinase. | ATP + hydrogenphosphate + Pyruvate => AMP + proton + Phosphoenolpyruvate + Diphosphate | cytosol | 2.7.9.1 | HMPREF1216_RS01330 | -
fructose-1-phosphate kinase | ATP + D-Fructose 1-phosphate => ADP + D-Fructose 1,6-bisphosphate + proton | cytosol | 2.7.1.56 | unknown gene and HMPREF1216_RS06830 | -
Fructose-Bisphosphate Aldolase | D-Fructose 1,6-bisphosphate <=> Dihydroxyacetone phosphate + Glyceraldehyde 3-phosphate | cytosol | 4.1.2.13 | HMPREF1216_RS08480 | -
Triose-Phosphate Isomerase | Dihydroxyacetone phosphate <=> Glyceraldehyde 3-phosphate | cytosol | 5.3.1.1 | HMPREF1216_RS04805 | -
Glyceraldehyde-3-Phosphate Dehydrogenase | Glyceraldehyde 3-phosphate + Nicotinamide adenine dinucleotide + hydrogenphosphate <=> 3-Phospho-D-glyceroyl phosphate + proton + Nicotinamide adenine dinucleotide - reduced | cytosol | 1.2.1.12, 1.2.1.59 | HMPREF1216_RS04815 | -
Phosphoglycerate Kinase | 3-Phospho-D-glycerate + ATP <=> 3-Phospho-D-glyceroyl phosphate + ADP | cytosol | 2.7.2.3 | HMPREF1216_RS04810 | -
Fructose-Bisphosphatase | D-Fructose 1,6-bisphosphate + Water => D-Fructose 6-phosphate + hydrogenphosphate | cytosol | 3.1.3.11 | HMPREF1216_RS05265 | -
beta-D-Glucose 6-phosphate ketol-isomerase | beta-D-glucose 6-phosphate <=> D-Fructose 6-phosphate | cytosol | 5.3.1.9 | HMPREF1216_RS11090 | -
Phosphofructokinase | ATP + D-Fructose 6-phosphate => ADP + D-Fructose 1,6-bisphosphate + proton | cytosol | 2.7.1.11 | HMPREF1216_RS09915 or HMPREF1216_RS07520 or HMPREF1216_RS11435 or HMPREF1216_RS07510 | -
Glucose-6-Phosphate Isomerase | D-Glucose 6-phosphate <=> D-Fructose 6-phosphate | cytosol | 5.3.1.9 | HMPREF1216_RS11090 | -
aldose 1-epimerase (glucose), reversible | beta D-glucose <=> D-glucose | cytosol | 5.1.3.3 | HMPREF1216_RS05285 | -
Hexokinase (D-Glucose:ATP) | ATP + D-glucose => ADP + D-Glucose 6-phosphate + proton | cytosol | 2.7.1.1, 2.7.1.2 | HMPREF1216_RS00115 or HMPREF1216_RS12985 | -
alpha-D-Glucose 6-phosphate ketol-isomerase | D-Glucose 6-phosphate <=> beta-D-glucose 6-phosphate | cytosol | 5.3.1.9 | HMPREF1216_RS11090 | -
glucose-1-phosphate adenylyltransferase | ATP + D-Glucose 1-phosphate + proton => ADP alpha-D-glucoside(2-) + Diphosphate | cytosol | 2.7.7.27 | unknown gene and (HMPREF1216_RS10130 or HMPREF1216_RS10135) | -
ATPD-glucose 6-phosphotransferase | ATP + beta D-glucose => ADP + beta-D-glucose 6-phosphate + proton | cytosol | 2.7.1.1 | HMPREF1216_RS12985 or HMPREF1216_RS00115 | -
pyruvate dehydrogenase (dihydrolipoamide dehydrogenase) | dihydrolipoamide + Nicotinamide adenine dinucleotide => proton + lipoamide + Nicotinamide adenine dinucleotide - reduced | cytosol | 1.8.1.4 | HMPREF1216_RS12340 | -
Phosphofructokinase | ATP + D-Tagatose 6-phosphate => ADP + proton + D-Tagatose 1,6-biphosphate | cytosol | 2.7.1.11 | (HMPREF1216_RS06830 and unknown gene) or (HMPREF1216_RS07510 or HMPREF1216_RS07520 or HMPREF1216_RS09915 or HMPREF1216_RS11435) | -
Phosphoglycerate Mutase | D-Glycerate 2-phosphate <=> 3-Phospho-D-glycerate | cytosol | 5.4.2.1, 5.4.2.11, 5.4.2.12 | HMPREF1216_RS04785 | -
D-Glyceraldehyde:NAD+ Oxidoreductase Ec:1.2.1.3 | D-Glyceraldehyde + Water + Nicotinamide adenine dinucleotide <=> D-glycerate + 2 proton + Nicotinamide adenine dinucleotide - reduced | cytosol | 1.2.1.3 | HMPREF1216_RS06860 | -

Subsystem: Glycolysis/gluconeogenesis